Cardiolipin Biosynthesis CL(8:0/17:0/i-19:0/i-24:0) (SMP0224172)

Organism: Homo sapiens
Category: Metabolite Pathway / Metabolic

Description
Cardiolipin (CL) is an important component of the inner mitochondrial membrane where it constitutes about 20% of the total lipid composition. It is essential for the optimal function of numerous enzymes that are involved in mitochondrial energy metabolism (Wikipedia). Cardiolipin biosynthesis occurs mainly in the mitochondria, but there also exists an alternative synthesis route for CDP-diacylglycerol that takes place in the endoplasmic reticulum. This second route may supplement this pathway. All membrane-localized enzymes are coloured dark green in the image. First, dihydroxyacetone phosphate (or glycerone phosphate) from glycolysis is used by the cytosolic enzyme glycerol-3-phosphate dehydrogenase [NAD(+)] to synthesize sn-glycerol 3-phosphate. Second, the mitochondrial outer membrane enzyme glycerol-3-phosphate acyltransferase esterifies an acyl-group to the sn-1 position of sn-glycerol 3-phosphate to form 1-acyl-sn-glycerol 3-phosphate (lysophosphatidic acid or LPA). Third, the enzyme 1-acyl-sn-glycerol-3-phosphate acyltransferase converts LPA into phosphatidic acid (PA or 1,2-diacyl-sn-glycerol 3-phosphate) by esterifying an acyl-group to the sn-2 position of the glycerol backbone. PA is then transferred to the inner mitochondrial membrane to continue cardiolipin synthesis. Fourth, magnesium-dependent phosphatidate cytidylyltransferase catalyzes the conversion of PA into CDP-diacylglycerol. Fifth, CDP-diacylglycerol--glycerol-3-phosphate 3-phosphatidyltransferase synthesizes phosphatidylglycerophosphate (PGP). Sixth, phosphatidylglycerophosphatase and protein-tyrosine phosphatase dephosphorylates PGP to form phosphatidylglycerol (PG). Last, cardiolipin synthase catalyzes the synthesis of cardiolipin by transferring a phosphatidyl group from a second CDP-diacylglycerol to PG. It requires a divalent metal cation cofactor.

Proteins
Glycerol-3-phosphate dehydrogenase [NAD(+)], cytoplasmic (GPD1, P21695); 1-Acyl-sn-glycerol-3-phosphate acyltransferase epsilon (AGPAT5, Q9NUQ2); Phosphatidate cytidylyltransferase 2 (CDS2, O95674); CDP-diacylglycerol--glycerol-3-phosphate 3-phosphatidyltransferase, mitochondrial (PGS1, Q32NB8); Phosphatidylglycerophosphatase and protein-tyrosine phosphatase 1 (PTPMT1, Q8WUK0); Cardiolipin synthase (CRLS1, Q9UJA2); Glycerol-3-phosphate acyltransferase

Genes in the diagram
GPAM

Metabolites
CDP-DG(i-19:0/i-24:0); Coenzyme A; Cytidine monophosphate; Cytidine triphosphate; Dihydroxyacetone phosphate; Glycerol 3-phosphate; Heptadecanoyl-CoA; Hydrogen Ion; LysoPA(8:0/0:0); NAD; NADH; Octanoyl-CoA; PA(8:0/17:0); PG(16:0/16:0); Phosphate; Pyrophosphate; Water

Reactions among these elements
1. Dihydroxyacetone phosphate + NADH => Glycerol 3-phosphate + NAD; catalyst: Glycerol-3-phosphate dehydrogenase [NAD(+)], cytoplasmic (GPD1)
2. Octanoyl-CoA + Glycerol 3-phosphate => Coenzyme A + LysoPA(8:0/0:0); catalyst: Glycerol-3-phosphate acyltransferase (GPAM)
3. LysoPA(8:0/0:0) + Heptadecanoyl-CoA => Coenzyme A + PA(8:0/17:0); catalyst: 1-Acyl-sn-glycerol-3-phosphate acyltransferase epsilon

References
PMID 16678169, PMID 21173190, PMID 22409430, PMID 16460752, PMID 24549054, PMID 7772607, PMID 14702039, PMID 17974005